Methylomicrobium (SergioBordel/ModelsMethanotrophs): Lysine degradation
Organism: Methylotuvimicrobium alcaliphilum
6 reactions.
The model file names no subsystems; reactions are grouped by the subsystem or pathway that their identifiers have in BiGG, VMH, KEGG or MetaCyc, so a group may be only a fragment of its pathway.

- 2-Oxo-6-aminocaproate -> H2O + H+ + delta1-Piperideine-2-carboxylate in the cytosol_0. 6-Amino-2-oxohexanoate cyclation, no gene assigned.
- S-Adenosyl-L-methionine + Protein N6-methyl-L-lysine <-> S-Adenosyl-homocysteine + H+ + Protein N6,N6-dimethyl-L-lysine in the cytosol_0. S-Adenosyl-L-methionine:cytochrome-c-L-lysine N6-methyltransferase (EC 2.1.1.43, 2.1.1.59, 2.1.1.60), no gene assigned.
- H2O + NADP + Lysopine <-> NADPH + Pyruvate + L-Lysine + H+ in the cytosol_0. N2 D 1 carboxylethyl L lysine NADP plus oxidoreductase L lysine forming (EC 1.5.1.16), no gene assigned.
- L-Lysine <-> D-Lysine in the cytosol_0. lysine racemase (EC 5.1.1.5, 5.1.1.9), no gene assigned.
- L-Lysine <-> L-beta-Lysine in the cytosol_0. L-Lysine 2,3-aminomutase (EC 5.4.3.2), no gene assigned.
- Butyryl-CoA + Acetoacetate <-> Butyrate + Acetoacetyl-CoA in the cytosol_0. Butanoyl-CoA:acetoacetate CoA-transferase (EC 2.8.3.9), no gene assigned.